Nitrobacter_winogradskyi_Nb-255_SEED_model (yw595/SEED), a genome-scale metabolic model of Nitrobacter winogradskyi: subsystems with one or two reactions

- ATP + Acetate + H+ ⇌ ADP + Acetylphosphate in the cytosol. ATP:acetate phosphotransferase (EC 2.7.2.15), encoded by peg.1226.
- Phosphate + Oxaloacetate + 2 H+ ⇌ H2O + CO2 + Phosphoenolpyruvate in the cytosol. Orthophosphate:oxaloacetate carboxyl-lyase (phosphorylating) (EC 4.1.1.31), encoded by peg.2449.
Subsystem: Fermentations: Mixed acid

- H2O + UDP-N-acetylglucosamine ⇌ UDP + N-Acetyl-D-mannosamine in the cytosol. UDP-N-acetyl-D-glucosamine 2-epimerase (EC 5.1.3.14), encoded by peg.2279.
Subsystem: CMP-N-acetylneuraminate Biosynthesis

- H2O + Bactoprenyl diphosphate → Phosphate + H+ + Undecaprenylphosphate in the cytosol. Undecaprenyl-diphosphate phosphohydrolase (EC 3.6.1.27), encoded by peg.635.
Subsystem: Teichoic and lipoteichoic acids biosynthesis

- 2-Oxoglutarate + L-Valine ⇌ L-Glutamate + 3-Methyl-2-oxobutanoate in the cytosol. L-Valine:2-oxoglutarate aminotransferase (EC 2.6.1.6), encoded by (peg.1523) or (peg.2420).
- L-Alanine ⇌ D-Alanine in the cytosol. L-Alanine racemase (EC 5.1.1.1), encoded by peg.1385.
Subsystem: Alanine biosynthesis

- ATP + meso-2,6-Diaminopimelate + UDP-N-acetylmuramoyl-L-alanyl-D-glutamate → ADP + Phosphate + H+ + UDP-N-acetylmuramoyl-L-alanyl-D-gamma-glutamyl-meso-2-6-diaminopimelate in the cytosol. UDP-N-acetylmuramoyl-L-alanyl-D-glutamate:meso-2,6- (EC 6.3.2.13), encoded by peg.865.
Subsystem: Methicillin resistance in Staphylococci

- ribose-5-phosphate ⇌ D-Ribulose5-phosphate in the cytosol. D-Ribose-5-phosphate ketol-isomerase (EC 5.3.1.6), encoded by peg.1983.
Subsystem: D-ribose utilization

- Isopentenyldiphosphate + DMAPP → PPi + Geranyldiphosphate in the cytosol. Dimethylallyl-diphosphate:isopentenyl-diphosphate (EC 2.5.1.10), encoded by peg.186.
- Isopentenyldiphosphate + Geranyldiphosphate → PPi + Farnesyldiphosphate in the cytosol. Geranyl-diphosphate:isopentenyl-diphosphate geranyltrans-transferase (EC 2.5.1.10), encoded by peg.186.
Subsystem: Carotenoids

- L-Lysine ⇌ L-beta-Lysine in the cytosol. L-Lysine 2,3-aminomutase (EC 5.4.3.2), encoded by peg.1201.
Subsystem: Lysine degradation

- H2O + dUTP → PPi + dUMP in the cytosol. dUTP nucleotidohydrolase (EC 3.6.1.23), encoded by (peg.1527) or (peg.41).
Subsystem: Nudix proteins (nucleoside triphosphate hydrolases)

- H2O + 10-Formyltetrahydrofolate → Formate + H+ + Tetrahydrofolate in the cytosol. 10-Formyltetrahydrofolate amidohydrolase (EC 3.5.1.10), encoded by peg.2263.
- ATP + 5-Formyltetrahydrofolate → ADP + Phosphate + 5-10-Methenyltetrahydrofolate in the cytosol. 5-Formyltetrahydrofolate cyclo-ligase (ADP-forming) (EC 6.3.3.2), encoded by peg.2811.
Subsystem: One-carbon metabolism by tetrahydropterines

- ATP + H+ + Propionate ⇌ ADP + Propionyl phosphate in the cytosol. ATP:acetate phosphotransferase (EC 2.7.2.1), encoded by peg.1226.
Subsystem: Threonine anaerobic catabolism gene cluster

- UDP-glucose ⇌ UDP-galactose in the cytosol. UDPglucose 4-epimerase (EC 5.1.3.2), encoded by (peg.1767) or (peg.1776) or (peg.2307).
Subsystem: N-linked Glycosylation in Bacteria

- ATP + Urea + H2CO3 → ADP + Phosphate + H+ + Allophanate in the cytosol. Urea:carbon-dioxide ligase (ADP-forming) (EC 6.3.4.6), encoded by peg.1654.
Subsystem: Urea decomposition

- D-mannose-6-phosphate ⇌ D-Mannose1-phosphate in the cytosol. D-Mannose 6-phosphate 1,6-phosphomutase (EC 5.4.2.8), encoded by peg.830.
- GDP + D-Mannose1-phosphate ⇌ Phosphate + H+ + GDP-mannose in the cytosol. GDP:D-mannose-1-phosphate guanylyltransferase (EC 2.7.7.22), encoded by peg.1777.
Subsystem: Mannose Metabolism

- Glycine + H+ + Lipoylprotein → CO2 + S-Aminomethyldihydrolipoylprotein in the cytosol. glycine:lipoylprotein oxidoreductase (decarboxylating and (EC 1.4.4.2), encoded by peg.2099.
- Tetrahydrofolate + S-Aminomethyldihydrolipoylprotein → NH3 + 5-10-Methylenetetrahydrofolate + Dihydrolipolprotein in the cytosol. S-aminomethyldihydrolipoylprotein:(6S)-tetrahydrofolate (EC 2.1.2.10), encoded by peg.2100 and peg.2101.
Subsystem: Glycine cleavage system

- ATP + CoA + Acetate + H+ ⇌ PPi + AMP + Acetyl-CoA in the cytosol. Acetate:CoA ligase (AMP-forming) (EC 6.2.1.1), encoded by peg.158.
Subsystem: Protein Acetylation and Deacetylation in Bacteria

- H2O + Inositol 1-phosphate → Phosphate + H+ + L-Inositol in the cytosol. myo-Inositol 1-phosphate phosphahydrolase (EC 3.1.3.25), encoded by peg.2820.
Subsystem: Di-Inositol-Phosphate biosynthesis

- PPi + Propionyladenylate → ATP + H+ + Propionate in the cytosol. Propanoate:CoA ligase (AMP-forming) (EC 6.2.1.1), encoded by peg.158.
- CoA + Propionyladenylate → AMP + Propionyl-CoA in the cytosol. Propinol adenylate:CoA ligase (AMP-forming) (EC 6.2.1.1), encoded by peg.158.
Subsystem: Methylcitrate cycle

- (R)-S-Lactoylglutathione ⇌ GSH + 2-Oxopropanal in the cytosol. (R)-S-Lactoylglutathione methylglyoxal-lyase (isomerizing) (EC 4.4.1.5), encoded by peg.1095.
- H2O + (R)-S-Lactoylglutathione → GSH + H+ + D-Lactate in the cytosol. S-(2-Hydroxyacyl)glutathione hydrolase (EC 3.1.2.6), encoded by peg.842.
Subsystem: Methylglyoxal Metabolism

- 2 O2- → O2 + H2O2 in the cytosol. Superoxide:superoxide oxidoreductase (EC 1.15.1.1), encoded by (peg.473) or (peg.2875).
- 2 H2O2 → 2 H2O + O2 in the cytosol. hydrogen-peroxide:hydrogen-peroxide oxidoreductase (EC 1.11.1.21, 1.11.1.6), encoded by peg.27.
Subsystem: Protection from Reactive Oxygen Species

- H+ + Prephenate → H2O + CO2 + Phenylpyruvate in the cytosol. Prephenate hydro-lyase (decarboxylating) (EC 4.2.1.91), encoded by peg.754.
Subsystem: Phenylalanine synthesis

- ATP + Glycerate ⇌ ADP + 3-Phosphoglycerate in the cytosol. ATP:(R)-glycerate 3-phosphotransferase (EC 2.7.1.31), encoded by peg.332.
- NAD + Glycerate ⇌ NADH + H+ + Tartronate semialdehyde in the cytosol. (R)-Glycerate:NAD+ oxidoreductase (EC 1.1.1.60), encoded by peg.1975.
Subsystem: D-galactarate, D-glucarate and D-glycerate catabolism

- ATP + GLCN ⇌ ADP + 6-Phospho-D-gluconate in the cytosol. ATP:D-Gluconate 6-phosphotransferase (EC 2.7.1.12), encoded by peg.2625.
Subsystem: D-gluconate and ketogluconates metabolism

- ATP + L-Glutamate + L-Cysteine → ADP + Phosphate + H+ + gamma-Glutamylcysteine in the cytosol. L-Glutamate:L-cysteine gamma-ligase (ADP-forming) (EC 6.3.2.2), encoded by peg.652.
- ATP + Glycine + gamma-Glutamylcysteine → ADP + Phosphate + GSH + H+ in the cytosol. gamma-L-Glutamyl-L-cysteine:glycine ligase (ADP-forming) (EC 6.3.2.3), encoded by peg.506.
Subsystem: Glutathione synthesis

- Phosphate + H+ + D-Xylulose5-phosphate → H2O + Glyceraldehyde3-phosphate + Acetylphosphate in the cytosol. D-Xylulose 5-phosphate D-glyceraldehyde-3-phosphate-lyase (EC 4.1.2.9), encoded by peg.1225.
- Phosphate + H+ + D-fructose-6-phosphate ⇌ H2O + Acetylphosphate + D-Erythrose4-phosphate in the cytosol. D-Fructose-6-phosphate D-erythrose-4-phosphate-lyase (EC 4.1.2.9), encoded by peg.1225.
Subsystem: Fermentations: Lactate

- H2O + 5-10-Methenyltetrahydrofolate ⇌ H+ + 10-Formyltetrahydrofolate in the cytosol. 5,10-Methenyltetrahydrofolate 5-hydrolase(decyclizing) (EC 6.3.4.3), encoded by peg.172.
Subsystem: Serine-glyoxylate cycle

- Muconolactone ⇌ H+ + cis,cis-Muconate in the cytosol. 2,5-Dihydro-5-oxofuran-2-acetate lyase (decyclizing) (EC 5.5.1.1), encoded by peg.1787.
Subsystem: Catechol branch of beta-ketoadipate pathway

- H2O + Acetyl-CoA + Glyoxalate → CoA + H+ + L-Malate in the cytosol. L-Malate glyoxylate-lyase (CoA-acetylating) (EC 4.1.3.2), encoded by peg.2845.
Subsystem: Glyoxylate bypass

- S-Adenosyl-L-methionine + Demethylphylloquinone → S-Adenosyl-homocysteine + H+ + Vitamin K1 in the cytosol. rxn04674 (EC 2.1.1.-), encoded by peg.38.
Subsystem: Menaquinone and Phylloquinone Biosynthesis

- H2O + 2 NAD + UDP-glucose ⇌ 2 NADH + 3 H+ + UDPglucuronate in the cytosol. UDPglucose:NAD+ oxidoreductase (EC 1.1.1.22), encoded by (peg.2299) or (peg.265).
Subsystem: Lipid A-Ara4N pathway ( Polymyxin resistance )

- Uracil + ribose-5-phosphate ⇌ H2O + Pseudouridine 5'-phosphate in the cytosol. Uracil hydro-lyase (adding D-ribose 5-phosphate) (EC 4.2.1.70), encoded by (peg.1394 and peg.2331 and peg.2452) or (peg.3073 and peg.42).
Subsystem: tRNA processing

- FAD + Succinate ⇌ Fumarate + FADH2 in the cytosol. Succinate:(acceptor) oxidoreductase (EC 1.3.99.1), encoded by peg.2877 and peg.2878 and peg.2879 and peg.2880.
Subsystem: Succinate dehydrogenase

- ATP + L-Glutamate + H+ + tRNA-Glu → PPi + AMP + L-Glutamyl-tRNA-Glu in the cytosol. L-Glutamate:tRNA(Glu) ligase (AMP-forming) (EC 6.1.1.24), encoded by peg.2036.
Subsystem: Glu-tRNA(Gln) transamidation

- H2O + 6-phospho-D-glucono-1-5-lactone ⇌ H+ + 6-Phospho-D-gluconate in the cytosol. 6-Phospho-D-glucono-1,5-lactone lactonohydrolase (EC 3.1.1.31), encoded by peg.2624.
Subsystem: Entner-Doudoroff Pathway

- O2 + 4 H+ + 4 Cytochrome c2+ ⇌ 2 H2O + 4 Cytochrome c3+ in the cytosol. Ferrocytochrome-c:oxygen oxidoreductase (EC 1.9.3.1), encoded by (peg.1001) or (peg.2531 and peg.2532) or (peg.693 and peg.694) or (peg.698) or (peg.996 and peg.997).
Subsystem: Terminal cytochrome C oxidases

- Acetyl-CoA + Succinyl-CoA ⇌ CoA + 3-Oxoadipyl-CoA in the cytosol. Succinyl-CoA:acetyl-CoA C-acyltransferase (EC 2.3.1.16), encoded by peg.3003.
Subsystem: Protocatechuate branch of beta-ketoadipate pathway

- Chorismate → Prephenate in the cytosol. Chorismate pyruvatemutase (EC 5.4.99.5), encoded by peg.228.
Subsystem: Chorismate Synthesis

- H2O + GTP → Formate + H+ + 7,8-Dihydroneopterin 3'-triphosphate in the cytosol. GTP 7,8-8,9-dihydrolase (EC 3.5.4.16), encoded by peg.2198.
Subsystem: tRNA modification Archaea Henri

- L-methylmalonyl-CoA ⇌ Succinyl-CoA in the cytosol. (R)-2-Methyl-3-oxopropanoyl-CoA CoA-carbonylmutase (EC 5.4.99.2), encoded by peg.1134 and peg.1136.
Subsystem: Propionyl-CoA to Succinyl-CoA Module

- Isocitrate ⇌ Succinate + Glyoxalate in the cytosol. Isocitrate glyoxylate-lyase (EC 4.1.3.1), encoded by peg.2995.
Subsystem: Glyoxylate Synthesis